Biosynthesis of cofactors - Planktomarina temperata
KEGG pathway ptp01240
Organism: Planktomarina temperata (Prokaryotes > Bacteria > Alphaproteobacteria > Planktomarina)
Projected from a reference pathway through KEGG orthologs, so not all of it need apply to this organism.
Class: Pathway map

[Pyrimidine ribonucleotide biosynthesis, UMP => UDP/UTP,CDP/CTP (module M00052, complete in this genome)]
(1) UMP <=> UDP. ATP + UMP <=> ADP + UDP (R00158, EC 2.7.4.22). Catalysed by uridylate kinase: pyrH (RCA23_c15170).
(2) UDP <=> UTP. ATP + UDP <=> ADP + UTP (R00156, EC 2.7.4.6). Catalysed by nucleoside-diphosphate kinase: ndk (RCA23_c17710).
(3) UTP => CTP. ATP + UTP + Ammonia <=> ADP + Orthophosphate + CTP (R00571, EC 6.3.4.2). Catalysed by CTP synthase: RCA23_c27730. Alternatively: ATP + UTP + L-Glutamine + H2O <=> ADP + Orthophosphate + CTP + L-Glutamate (R00573, EC 6.3.4.2). Catalysed by CTP synthase: RCA23_c27730.
(4) CTP <=> CDP. ATP + CDP <=> ADP + CTP (R00570, EC 2.7.4.6). Catalysed by nucleoside-diphosphate kinase: ndk.

[Coenzyme A biosynthesis, pantothenate => CoA (module M00120, complete in this genome)]
(1) Pantothenate => D-4'-Phosphopantothenate. ATP + Pantothenate <=> ADP + D-4'-Phosphopantothenate (R03018, EC 2.7.1.33). Catalysed by type III pantothenate kinase: coaX (RCA23_c13720).
(2) D-4'-Phosphopantothenate => (R)-4'-Phosphopantothenoyl-L-cysteine. CTP + D-4'-Phosphopantothenate + L-Cysteine <=> CMP + Diphosphate + (R)-4'-Phosphopantothenoyl-L-cysteine (R04231, EC 6.3.2.5). Catalysed by phosphopantothenoylcysteine decarboxylase / phosphopantothenate---cysteine ligase: coaBC (RCA23_c21300).
(3) (R)-4'-Phosphopantothenoyl-L-cysteine => Pantetheine 4'-phosphate. (R)-4'-Phosphopantothenoyl-L-cysteine <=> Pantetheine 4'-phosphate + CO2 (R03269, EC 4.1.1.36). Catalysed by phosphopantothenoylcysteine decarboxylase / phosphopantothenate---cysteine ligase: coaBC.
(4) Pantetheine 4'-phosphate => Dephospho-CoA. ATP + Pantetheine 4'-phosphate <=> Diphosphate + Dephospho-CoA (R03035, EC 2.7.7.3). Catalysed by pantetheine-phosphate adenylyltransferase: coaD (RCA23_c14680).
(5) Dephospho-CoA => CoA. ATP + Dephospho-CoA <=> ADP + CoA (R00130, EC 2.7.1.24). Catalysed by dephospho-CoA kinase: coaE (RCA23_c30460).

[Molybdenum cofactor biosynthesis, GTP => molybdenum cofactor (module M00880, complete in this genome)]
(1) GTP => (8S)-3',8-Cyclo-7,8-dihydroguanosine 5'-triphosphate. GTP + S-Adenosyl-L-methionine + Reduced acceptor <=> (8S)-3',8-Cyclo-7,8-dihydroguanosine 5'-triphosphate + 5'-Deoxyadenosine + L-Methionine + Acceptor (R09394, EC 4.1.99.22). Catalysed by GTP 3',8-cyclase: moaA1 (RCA23_c10720), moaA2 (RCA23_c23000).
(2) (8S)-3',8-Cyclo-7,8-dihydroguanosine 5'-triphosphate => Precursor Z. (8S)-3',8-Cyclo-7,8-dihydroguanosine 5'-triphosphate + H2O <=> Precursor Z + Diphosphate (R11372, EC 4.6.1.17). Catalysed by cyclic pyranopterin monophosphate synthase: moaC (RCA23_c14920).
(3) Precursor Z => Molybdopterin. Precursor Z + 2 Thiocarboxy-[sulfur-carrier protein] <=> Molybdopterin + 2 Sulfur-carrier protein (R09395, EC 2.8.1.12). Catalysed by molybdopterin synthase catalytic subunit: moaE1 (RCA23_c05540), moaE2 (RCA23_c22970).
(4) Molybdopterin => Adenylated molybdopterin. ATP + Molybdopterin <=> Diphosphate + Adenylated molybdopterin (R09726, EC 2.7.7.75). Catalysed by molybdopterin adenylyltransferase: moaB (RCA23_c05650).
(5) Adenylated molybdopterin => Molybdoenzyme molybdenum cofactor. Adenylated molybdopterin + Molybdate <=> Molybdoenzyme molybdenum cofactor + AMP + H2O (R09735, EC 2.10.1.1). Catalysed by molybdopterin molybdotransferase: moeA1 (RCA23_c05780), moeA2 (RCA23_c14910), moeA3 (RCA23_c22930).

[Adenine ribonucleotide biosynthesis, IMP => ADP,ATP (module M00049, complete in this genome)]
(1) IMP => N6-(1,2-Dicarboxyethyl)-AMP. GTP + IMP + L-Aspartate <=> GDP + Orthophosphate + N6-(1,2-Dicarboxyethyl)-AMP (R01135, EC 6.3.4.4). Catalysed by adenylosuccinate synthase: purA (RCA23_c27710).
(2) N6-(1,2-Dicarboxyethyl)-AMP => AMP. N6-(1,2-Dicarboxyethyl)-AMP <=> Fumarate + AMP (R01083, EC 4.3.2.2). Catalysed by adenylosuccinate lyase: purB (RCA23_c18220).
(3) AMP => ADP. ATP + AMP <=> 2 ADP (R00127, EC 2.7.4.3). Catalysed by adenylate kinase: adk (RCA23_c24010).
(4) ADP => ATP. ATP + NDP <=> ADP + Nucleoside triphosphate (R00331, EC 2.7.4.6). Catalysed by nucleoside-diphosphate kinase: ndk.

[C1-unit interconversion, prokaryotes (module M00140, complete in this genome)]
(1) Tetrahydrofolate => 5,10-Methylenetetrahydrofolate. 5,10-Methylenetetrahydrofolate + Glycine + H2O <=> Tetrahydrofolate + L-Serine (R00945, EC 2.1.2.1). Catalysed by glycine hydroxymethyltransferase: glyA (RCA23_c02000).
(2) 5,10-Methylenetetrahydrofolate <=> 5,10-Methenyltetrahydrofolate. 5,10-Methylenetetrahydrofolate + NADP+ <=> 5,10-Methenyltetrahydrofolate + NADPH (R01220, EC 1.5.1.5). Catalysed by methylenetetrahydrofolate dehydrogenase (NADP+) / methenyltetrahydrofolate cyclohydrolase: folD (RCA23_c19690).
(3) 5,10-Methenyltetrahydrofolate <=> 10-Formyltetrahydrofolate. 5,10-Methenyltetrahydrofolate + H2O <=> 10-Formyltetrahydrofolate + H+ (R01655, EC 3.5.4.9). Catalysed by methylenetetrahydrofolate dehydrogenase (NADP+) / methenyltetrahydrofolate cyclohydrolase: folD.
(4) 10-Formyltetrahydrofolate => Tetrahydrofolate. Tetrahydrofolate + Formate + ATP <=> ADP + Orthophosphate + 10-Formyltetrahydrofolate (R00943, EC 6.3.4.3). Catalysed by formate--tetrahydrofolate ligase: fhs (RCA23_c19700).

[Lipoic acid biosynthesis, plants and bacteria, octanoyl-ACP => dihydrolipoyl-E2/H (module M00881, complete in this genome)]
(1) Octanoyl-[acp] => [Lipoyl-carrier protein E2]-N6-octanoyl-L-lysine. Octanoyl-[acp] + Lipoyl-carrier protein E2 <=> [Lipoyl-carrier protein E2]-N6-octanoyl-L-lysine + Acyl-carrier protein (R12427, EC 2.3.1.181). Catalysed by lipoyl(octanoyl) transferase: lipB (RCA23_c02550).
(2) [Lipoyl-carrier protein E2]-N6-octanoyl-L-lysine => Enzyme N6-(dihydrolipoyl)lysine. [Lipoyl-carrier protein E2]-N6-octanoyl-L-lysine + [Fe-S] cluster scaffold protein carrying a [4Fe-4S]2+ cluster + 2 S-Adenosyl-L-methionine + 2 Reduced [2Fe-2S] ferredoxin + 8 H+ <=> Enzyme N6-(dihydrolipoyl)lysine + [Fe-S] cluster scaffold protein + 2 Hydrogen sulfide + 4 Fe2+ + 2 L-Methionine + 2 5'-Deoxyadenosine + 2 Oxidized [2Fe-2S] ferredoxin (R12423, EC 2.8.1.8). Catalysed by lipoyl synthase: lipA (RCA23_c15650).
(3) From the substrate of step 1: Octanoyl-[acp] => [Glycine cleavage system H]-N6-octanoyl-L-lysine. Octanoyl-[acp] + Glycine cleavage system H <=> [Glycine cleavage system H]-N6-octanoyl-L-lysine + Acyl-carrier protein (R12428, EC 2.3.1.181). Catalysed by lipoyl(octanoyl) transferase: lipB.
(4) [Glycine cleavage system H]-N6-octanoyl-L-lysine => Dihydrolipoylprotein. [Glycine cleavage system H]-N6-octanoyl-L-lysine + [Fe-S] cluster scaffold protein carrying a [4Fe-4S]2+ cluster + 2 S-Adenosyl-L-methionine + 2 Reduced [2Fe-2S] ferredoxin + 8 H+ <=> Dihydrolipoylprotein + [Fe-S] cluster scaffold protein + 2 Hydrogen sulfide + 4 Fe2+ + 2 L-Methionine + 2 5'-Deoxyadenosine + 2 Oxidized [2Fe-2S] ferredoxin (R12424, EC 2.8.1.8). Catalysed by lipoyl synthase: lipA.

[Glutathione biosynthesis, glutamate => glutathione (module M00118, complete in this genome)]
(1) L-Glutamate => gamma-L-Glutamyl-L-cysteine. ATP + L-Glutamate + L-Cysteine <=> ADP + Orthophosphate + gamma-L-Glutamyl-L-cysteine (R00894, EC 6.3.2.2). Catalysed by glutamate---cysteine ligase: RCA23_c05600.
(2) gamma-L-Glutamyl-L-cysteine => Glutathione. ATP + gamma-L-Glutamyl-L-cysteine + Glycine <=> ADP + Orthophosphate + Glutathione (R00497, EC 6.3.2.3). Catalysed by glutathione synthase: gshB (RCA23_c21540).

[Cobalamin biosynthesis, anaerobic, uroporphyrinogen III => sirohydrochlorin => cobyrinate a,c-diamide (module M00924, partly present)]
(1) Uroporphyrinogen III => Precorrin 2. 2 S-Adenosyl-L-methionine + Uroporphyrinogen III <=> 2 S-Adenosyl-L-homocysteine + Precorrin 2 (R03194, EC 2.1.1.107). Catalysed by uroporphyrin-III C-methyltransferase / precorrin-2 dehydrogenase / sirohydrochlorin ferrochelatase: cysG (RCA23_c14410); uroporphyrin-III C-methyltransferase: cobA (RCA23_c16620).
(2) Precorrin 2 => Sirohydrochlorin. Precorrin 2 + NAD+ <=> Sirohydrochlorin + NADH + H+ (R03947, EC 1.3.1.76). Catalysed by uroporphyrin-III C-methyltransferase / precorrin-2 dehydrogenase / sirohydrochlorin ferrochelatase: cysG.
(3) Sirohydrochlorin => Cobalt-sirohydrochlorin. Sirohydrochlorin + Cobalt ion <=> Cobalt-sirohydrochlorin + 2 H+ (R05807, EC 4.99.1.3). Catalysed by sirohydrochlorin cobaltochelatase: cbiX (RCA23_c25940).
(4) Cobalt-sirohydrochlorin => Cobalt-factor III. Cobalt-sirohydrochlorin + S-Adenosyl-L-methionine <=> Cobalt-factor III + S-Adenosyl-L-homocysteine (R05808, EC 2.1.1.151). Catalysed by precorrin-2/cobalt-factor-2 C20-methyltransferase: cobI (RCA23_c25910).
(5) Cobalt-factor III => Cobalt-precorrin 4. S-Adenosyl-L-methionine + Cobalt-factor III + Reduced acceptor <=> S-Adenosyl-L-homocysteine + Cobalt-precorrin 4 + Acceptor (R11580, EC 2.1.1.272). Catalysed by cobalt-precorrin 5A hydrolase / cobalt-factor III methyltransferase / precorrin-3B C17-methyltransferase: cobJ (RCA23_c25900).
(6) Cobalt-precorrin 4 => Cobalt-precorrin 5A. Cobalt-precorrin 4 + S-Adenosyl-L-methionine <=> Cobalt-precorrin 5A + S-Adenosyl-L-homocysteine (R05810, EC 2.1.1.271). Catalysed by precorrin-4/cobalt-precorrin-4 C11-methyltransferase: cobM (RCA23_c25890).
(7) Cobalt-precorrin 5A => Cobalt-precorrin 5B. Cobalt-precorrin 5A + H2O <=> Cobalt-precorrin 5B + Acetaldehyde (R07772, EC 3.7.1.12). Catalysed by cobalt-precorrin 5A hydrolase / cobalt-factor III methyltransferase / precorrin-3B C17-methyltransferase: cobJ.
(8) Cobalt-precorrin 5B => Cobalt-precorrin 6. Cobalt-precorrin 5B + S-Adenosyl-L-methionine <=> Cobalt-precorrin 6 + S-Adenosyl-L-homocysteine (R07773, EC 2.1.1.195). Catalysed by cobalt-precorrin-5B (C1)-methyltransferase: cbiD (RCA23_c16610).
(9) Cobalt-precorrin 6 => Cobalt-dihydro-precorrin 6. Cobalt-precorrin 6 + NADH + H+ <=> Cobalt-dihydro-precorrin 6 + NAD+ (R05812, EC 1.3.1.106). Catalysed by precorrin-6A/cobalt-precorrin-6A reductase: cobK (RCA23_c16600).
(10) Cobalt-dihydro-precorrin 6 => Cobalt-precorrin 7. Cobalt-dihydro-precorrin 6 + S-Adenosyl-L-methionine <=> Cobalt-precorrin 7 + S-Adenosyl-L-homocysteine + CO2 (R07774, EC 2.1.1.196). Catalysed by precorrin-6B C5,15-methyltransferase / cobalt-precorrin-6B C5,C15-methyltransferase: cobL (RCA23_c25920).
(11) Cobalt-precorrin 7 => Cobalt-precorrin 8. Cobalt-precorrin 7 + S-Adenosyl-L-methionine <=> Cobalt-precorrin 8 + S-Adenosyl-L-homocysteine (R07775, EC 2.1.1.289). Catalysed by precorrin-6B C5,15-methyltransferase / cobalt-precorrin-6B C5,C15-methyltransferase: cobL.
(12) Cobalt-precorrin 8 <=> Cobyrinate (R05814, EC 5.4.99.60). Catalysed by precorrin-8X/cobalt-precorrin-8 methylmutase: cobH (RCA23_c25930).
(13) Cobyrinate => Cob(II)yrinate a,c diamide. Cobyrinate + 2 L-Glutamine + 2 ATP + 2 H2O <=> Cob(II)yrinate a,c diamide + 2 L-Glutamate + 2 ADP + 2 Orthophosphate (R05815, EC 6.3.5.11). Catalysed by cobyrinic acid a,c-diamide synthase: cobB (RCA23_c16630).

[Cobalamin biosynthesis, cobyrinate a,c-diamide => cobalamin (module M00122, partly present)]
(1) Cob(II)yrinate a,c diamide => Adenosyl cobyrinate a,c diamide. 2 ATP + 2 Cob(II)yrinate a,c diamide + [Reduced NADPH---hemoprotein reductase] <=> 2 Triphosphate + 2 Adenosyl cobyrinate a,c diamide + [Oxidized NADPH---hemoprotein reductase] (R12184, EC 2.5.1.17). Catalysed by cob(I)alamin adenosyltransferase: cobO2 (RCA23_c05320); cob(I)alamin adenosyltransferase: cobO1 (RCA23_c03660).
(2) Adenosyl cobyrinate a,c diamide => Adenosyl cobyrinate hexaamide. Adenosyl cobyrinate a,c diamide + 4 L-Glutamine + 4 ATP + 4 H2O <=> Adenosyl cobyrinate hexaamide + 4 L-Glutamate + 4 Orthophosphate + 4 ADP (R05225, EC 6.3.5.10). Catalysed by adenosylcobyric acid synthase: cobQ (RCA23_c09700).
(3) Adenosyl cobyrinate hexaamide => Adenosyl cobinamide. ATP + Adenosyl cobyrinate hexaamide + (R)-1-Aminopropan-2-ol <=> ADP + Orthophosphate + Adenosyl cobinamide (R07302, EC 6.3.1.10). Catalysed by cobalamin biosynthesis protein CobC: cobC (RCA23_c25980); adenosylcobinamide-phosphate synthase: cobD (RCA23_c25990).
(4) Adenosyl cobinamide => Adenosyl cobinamide phosphate. Adenosyl cobinamide + ATP <=> Adenosyl cobinamide phosphate + ADP (R05221, EC 2.7.1.156). Catalysed by adenosylcobinamide kinase / adenosylcobinamide-phosphate guanylyltransferase: cobP (RCA23_c21320). Alternatively: Adenosyl cobinamide + GTP <=> Adenosyl cobinamide phosphate + GDP (R06558, EC 2.7.1.156). Catalysed by adenosylcobinamide kinase / adenosylcobinamide-phosphate guanylyltransferase: cobP.
* Alternative to steps 3-4: Adenosyl cobyrinate hexaamide => Adenosyl cobinamide phosphate. Adenosyl cobyrinate hexaamide + D-1-Aminopropan-2-ol O-phosphate + ATP <=> Adenosyl cobinamide phosphate + ADP + Orthophosphate (R06529, EC 6.3.1.10). Catalysed by cobalamin biosynthesis protein CobC: cobC; adenosylcobinamide-phosphate synthase: cobD.
(5) Adenosyl cobinamide phosphate => Adenosine-GDP-cobinamide. Adenosyl cobinamide phosphate + GTP <=> Adenosine-GDP-cobinamide + Diphosphate (R05222, EC 2.7.7.62). Catalysed by adenosylcobinamide kinase / adenosylcobinamide-phosphate guanylyltransferase: cobP.
(6) New starting compound: Dimethylbenzimidazole => N1-(5-Phospho-alpha-D-ribosyl)-5,6-dimethylbenzimidazole. Nicotinate D-ribonucleotide + Dimethylbenzimidazole <=> Nicotinate + N1-(5-Phospho-alpha-D-ribosyl)-5,6-dimethylbenzimidazole + H+ (R04148, EC 2.4.2.21). Catalysed by nicotinate-nucleotide--dimethylbenzimidazole phosphoribosyltransferase: cobT1 (RCA23_c10080).
(7) N1-(5-Phospho-alpha-D-ribosyl)-5,6-dimethylbenzimidazole => alpha-Ribazole. Reaction R04594. No gene is listed for this step.
(8) Adenosine-GDP-cobinamide + alpha-Ribazole => Cobamide coenzyme. Cobamide coenzyme + GMP <=> Adenosine-GDP-cobinamide + alpha-Ribazole (R05223, EC 2.7.8.26). Catalysed by adenosylcobinamide-GDP ribazoletransferase: cobS1 (RCA23_c10070).

[Cobalamin biosynthesis, aerobic, uroporphyrinogen III => precorrin 2 => cobyrinate a,c-diamide (module M00925, partly present)]
(1) Uroporphyrinogen III => Precorrin 2. Reaction R03194 (cysG, cobA), as in step 1 of module M00924.
(2) Precorrin 2 => Precorrin 3A. S-Adenosyl-L-methionine + Precorrin 2 <=> S-Adenosyl-L-homocysteine + Precorrin 3A + H+ (R03948, EC 2.1.1.130). Catalysed by precorrin-2/cobalt-factor-2 C20-methyltransferase: cobI.
(3) Precorrin 3A => Precorrin 3B. Reaction R05217. No gene is listed for this step.
(4) Precorrin 3B => Precorrin 4. S-Adenosyl-L-methionine + Precorrin 3B <=> S-Adenosyl-L-homocysteine + Precorrin 4 (R05180, EC 2.1.1.131). Catalysed by cobalt-precorrin 5A hydrolase / cobalt-factor III methyltransferase / precorrin-3B C17-methyltransferase: cobJ.
(5) Precorrin 4 => Precorrin 5. S-Adenosyl-L-methionine + Precorrin 4 <=> S-Adenosyl-L-homocysteine + Precorrin 5 (R05181, EC 2.1.1.133). Catalysed by precorrin-4/cobalt-precorrin-4 C11-methyltransferase: cobM.
(6) Precorrin 5 => Precorrin 6X. Reaction R05219. No gene is listed for this step.
(7) Precorrin 6X => Precorrin 6Y. Precorrin 6Y + NADP+ <=> Precorrin 6X + NADPH + H+ (R05150, EC 1.3.1.54). Catalysed by precorrin-6A/cobalt-precorrin-6A reductase: cobK.
(8) Precorrin 6Y => Precorrin 8X. 2 S-Adenosyl-L-methionine + Precorrin 6Y <=> 2 S-Adenosyl-L-homocysteine + Precorrin 8X + CO2 (R05149, EC 2.1.1.132). Catalysed by precorrin-6B C5,15-methyltransferase / cobalt-precorrin-6B C5,C15-methyltransferase: cobL.
(9) Precorrin 8X <=> Hydrogenobyrinate (R05177, EC 5.4.99.61). Catalysed by precorrin-8X/cobalt-precorrin-8 methylmutase: cobH.
(10) Hydrogenobyrinate => Hydrogenobyrinate a,c diamide. Hydrogenobyrinate + 2 L-Glutamine + 2 ATP + 2 H2O <=> Hydrogenobyrinate a,c diamide + 2 Orthophosphate + 2 L-Glutamate + 2 ADP (R05224, EC 6.3.5.9). Catalysed by cobyrinic acid a,c-diamide synthase: cobB.
(11) Hydrogenobyrinate a,c diamide => Cob(II)yrinate a,c diamide. Hydrogenobyrinate a,c diamide + Cobalt ion + ATP + H2O <=> Cob(II)yrinate a,c diamide + Orthophosphate + ADP + H+ (R05227, EC 6.6.1.2). Catalysed by cobaltochelatase CobN: cobN (RCA23_c05050); cobaltochelatase CobS: cobS2 (RCA23_c10580); cobaltochelatase CobT: cobT2 (RCA23_c10570).

[Riboflavin biosynthesis, plants and bacteria, GTP => riboflavin/FMN/FAD (module M00125, partly present)]
(1) GTP => 2,5-Diamino-6-(5-phospho-D-ribosylamino)pyrimidin-4(3H)-one. GTP + 4 H2O <=> Formate + 2,5-Diamino-6-(5-phospho-D-ribosylamino)pyrimidin-4(3H)-one + 2 Orthophosphate (R00425, EC 3.5.4.25). Catalysed by GTP cyclohydrolase II: ribA (RCA23_c29270); 3,4-dihydroxy 2-butanone 4-phosphate synthase / GTP cyclohydrolase II: ribB (RCA23_c21580).
(2) 2,5-Diamino-6-(5-phospho-D-ribosylamino)pyrimidin-4(3H)-one => 5-Amino-6-(5'-phosphoribosylamino)uracil. 2,5-Diamino-6-(5-phospho-D-ribosylamino)pyrimidin-4(3H)-one + H2O <=> 5-Amino-6-(5'-phosphoribosylamino)uracil + Ammonia (R03459, EC 3.5.4.26). Catalysed by diaminohydroxyphosphoribosylaminopyrimidine deaminase / 5-amino-6-(5-phosphoribosylamino)uracil reductase: ribD (RCA23_c21630).
(3) 5-Amino-6-(5'-phosphoribosylamino)uracil => 5-Amino-6-(5'-phospho-D-ribitylamino)uracil. 5-Amino-6-(5'-phospho-D-ribitylamino)uracil + NADP+ <=> 5-Amino-6-(5'-phosphoribosylamino)uracil + NADPH + H+ (R03458, EC 1.1.1.193). Catalysed by diaminohydroxyphosphoribosylaminopyrimidine deaminase / 5-amino-6-(5-phosphoribosylamino)uracil reductase: ribD.
(4) 5-Amino-6-(5'-phospho-D-ribitylamino)uracil => 5-Amino-6-(1-D-ribitylamino)uracil. Reaction R07280. No gene is listed for this step.
(5) New starting compound: D-Ribulose 5-phosphate => L-3,4-Dihydroxybutan-2-one 4-phosphate. D-Ribulose 5-phosphate <=> L-3,4-Dihydroxybutan-2-one 4-phosphate + Formate (R07281, EC 4.1.99.12). Catalysed by 3,4-dihydroxy 2-butanone 4-phosphate synthase / GTP cyclohydrolase II: ribB.
(6) 5-Amino-6-(1-D-ribitylamino)uracil + L-3,4-Dihydroxybutan-2-one 4-phosphate => 6,7-Dimethyl-8-(D-ribityl)lumazine. 5-Amino-6-(1-D-ribitylamino)uracil + L-3,4-Dihydroxybutan-2-one 4-phosphate <=> 6,7-Dimethyl-8-(D-ribityl)lumazine + 2 H2O + Orthophosphate (R04457, EC 2.5.1.78). Catalysed by 6,7-dimethyl-8-ribityllumazine synthase: ribH (RCA23_c21570).
(7) 6,7-Dimethyl-8-(D-ribityl)lumazine => Riboflavin. 2 6,7-Dimethyl-8-(D-ribityl)lumazine <=> Riboflavin + 5-Amino-6-(1-D-ribitylamino)uracil (R00066, EC 2.5.1.9). Catalysed by riboflavin synthase: ribE (RCA23_c21590).
(8) Riboflavin => FMN. ATP + Riboflavin <=> ADP + FMN (R00549, EC 2.7.1.26). Catalysed by riboflavin kinase / FMN adenylyltransferase: ribF (RCA23_c20850).
(9) FMN => FAD. ATP + FMN <=> Diphosphate + FAD (R00161, EC 2.7.7.2). Catalysed by riboflavin kinase / FMN adenylyltransferase: ribF.

[Pimeloyl-ACP biosynthesis, BioC-BioH pathway, malonyl-ACP => pimeloyl-ACP (module M00572, partly present)]
(1) Malonyl-[acyl-carrier protein] => Malonyl-[acp] methyl ester. Reaction R09543. No gene is listed for this step.
(2) Malonyl-[acp] methyl ester => 3-Ketoglutaryl-[acp] methyl ester. Malonyl-[acp] methyl ester + Malonyl-[acyl-carrier protein] <=> 3-Ketoglutaryl-[acp] methyl ester + CO2 + Acyl-carrier protein (R10115, EC 2.3.1.179, 2.3.1.41). Catalysed by 3-oxoacyl-[acyl-carrier-protein] synthase I: fabB (RCA23_c20160); 3-oxoacyl-[acyl-carrier-protein] synthase II: fabF2 (RCA23_c18070).
(3) 3-Ketoglutaryl-[acp] methyl ester => 3-Hydroxyglutaryl-[acp] methyl ester. 3-Ketoglutaryl-[acp] methyl ester + NADPH + H+ <=> 3-Hydroxyglutaryl-[acp] methyl ester + NADP+ (R10116, EC 1.1.1.100). Catalysed by 3-oxoacyl-[acyl-carrier protein] reductase: RCA23_c01280, fabG2 (RCA23_c07420), RCA23_c13770, fabG3 (RCA23_c18090).
(4) 3-Hydroxyglutaryl-[acp] methyl ester => Enoylglutaryl-[acp] methyl ester. 3-Hydroxyglutaryl-[acp] methyl ester <=> Enoylglutaryl-[acp] methyl ester + H2O (R10117, EC 4.2.1.59). Catalysed by 3-hydroxyacyl-[acyl-carrier-protein] dehydratase: fabZ (RCA23_c15250).
(5) Enoylglutaryl-[acp] methyl ester => Glutaryl-[acp] methyl ester. Enoylglutaryl-[acp] methyl ester + NADPH + H+ <=> Glutaryl-[acp] methyl ester + NADP+ (R10118, EC 1.3.1.10). Catalysed by enoyl-[acyl-carrier protein] reductase I: fabI1 (RCA23_c17170), fabI2 (RCA23_c20170).
(6) Glutaryl-[acp] methyl ester => 3-Ketopimeloyl-[acp] methyl ester. Glutaryl-[acp] methyl ester + Malonyl-[acyl-carrier protein] <=> 3-Ketopimeloyl-[acp] methyl ester + CO2 + Acyl-carrier protein (R10119, EC 2.3.1.179, 2.3.1.41). Catalysed by 3-oxoacyl-[acyl-carrier-protein] synthase I: fabB; 3-oxoacyl-[acyl-carrier-protein] synthase II: fabF2.
(7) 3-Ketopimeloyl-[acp] methyl ester => 3-Hydroxypimeloyl-[acp] methyl ester. 3-Ketopimeloyl-[acp] methyl ester + NADPH + H+ <=> 3-Hydroxypimeloyl-[acp] methyl ester + NADP+ (R10120, EC 1.1.1.100). Catalysed by 3-oxoacyl-[acyl-carrier protein] reductase: RCA23_c01280, fabG2, RCA23_c13770, fabG3.
(8) 3-Hydroxypimeloyl-[acp] methyl ester => Enoylpimeloyl-[acp] methyl ester. 3-Hydroxypimeloyl-[acp] methyl ester <=> Enoylpimeloyl-[acp] methyl ester + H2O (R10121, EC 4.2.1.59). Catalysed by 3-hydroxyacyl-[acyl-carrier-protein] dehydratase: fabZ.
(9) Enoylpimeloyl-[acp] methyl ester => Pimeloyl-[acyl-carrier protein] methyl ester. Enoylpimeloyl-[acp] methyl ester + NADPH + H+ <=> Pimeloyl-[acyl-carrier protein] methyl ester + NADP+ (R10122, EC 1.3.1.10). Catalysed by enoyl-[acyl-carrier protein] reductase I: fabI1, fabI2.
(10) Pimeloyl-[acyl-carrier protein] methyl ester => Pimeloyl-[acyl-carrier protein]. Reaction R09725. No gene is listed for this step.

[Heme biosynthesis, plants and bacteria, glutamate => heme (module M00121, partly present)]
(1) L-Glutamate => L-Glutamyl-tRNA(Glu). tRNA(Glu) + L-Glutamate + ATP <=> L-Glutamyl-tRNA(Glu) + Diphosphate + AMP (R05578, EC 6.1.1.17). Catalysed by glutamyl-tRNA synthetase: gltX2 (RCA23_c14880), gltX1 (RCA23_c25100).
(2) L-Glutamyl-tRNA(Glu) => (S)-4-Amino-5-oxopentanoate. Reaction R04109. No gene is listed for this step.
(3) (S)-4-Amino-5-oxopentanoate => 5-Aminolevulinate. Reaction R02272. No gene is listed for this step.
(4) 5-Aminolevulinate => Porphobilinogen. 2 5-Aminolevulinate <=> Porphobilinogen + 2 H2O (R00036, EC 4.2.1.24). Catalysed by porphobilinogen synthase: hemB (RCA23_c15840).
(5) Porphobilinogen => Hydroxymethylbilane. 4 Porphobilinogen + H2O <=> Hydroxymethylbilane + 4 Ammonia (R00084, EC 2.5.1.61). Catalysed by hydroxymethylbilane synthase: hemC (RCA23_c29780).
(6) Hydroxymethylbilane => Uroporphyrinogen III. Hydroxymethylbilane <=> Uroporphyrinogen III + H2O (R03165, EC 4.2.1.75). Catalysed by uroporphyrinogen-III synthase: hemD (RCA23_c29470).
(7) Uroporphyrinogen III => Coproporphyrinogen III. Uroporphyrinogen III <=> Coproporphyrinogen III + 4 CO2 (R03197, EC 4.1.1.37). Catalysed by uroporphyrinogen decarboxylase: hemE (RCA23_c29770).
(8) Coproporphyrinogen III => Protoporphyrinogen IX. Coproporphyrinogen III + Oxygen <=> Protoporphyrinogen IX + 2 CO2 + 2 H2O (R03220, EC 1.3.3.3). Catalysed by coproporphyrinogen III oxidase: hemF (RCA23_c06380).
(9) Protoporphyrinogen IX => Protoporphyrin. Reaction R03222 or R09489 or R12605. No gene is listed for this step.
(10) Protoporphyrin => Heme. Protoporphyrin + Fe2+ <=> Heme + 2 H+ (R00310, EC 4.98.1.1). Catalysed by protoporphyrin/coproporphyrin ferrochelatase: hemH (RCA23_c30760).

[De novo pyrimidine biosynthesis, glutamine (+ PRPP) => UMP (module M00051, partly present)]
(1) L-Glutamine => Carbamoyl phosphate. 2 ATP + L-Glutamine + HCO3- + H2O <=> 2 ADP + Orthophosphate + L-Glutamate + Carbamoyl phosphate (R00575, EC 6.3.5.5). Catalysed by carbamoyl-phosphate synthase large subunit: carB (RCA23_c01710); carbamoyl-phosphate synthase small subunit: carA (RCA23_c02510).
(2) Carbamoyl phosphate => N-Carbamoyl-L-aspartate. Carbamoyl phosphate + L-Aspartate <=> Orthophosphate + N-Carbamoyl-L-aspartate (R01397, EC 2.1.3.2). Catalysed by aspartate carbamoyltransferase catalytic subunit: pyrB (RCA23_c05630).
(3) N-Carbamoyl-L-aspartate => (S)-Dihydroorotate. (S)-Dihydroorotate + H2O <=> N-Carbamoyl-L-aspartate (R01993, EC 3.5.2.3). Catalysed by dihydroorotase: pyrC1 (RCA23_c05620), pyrC2 (RCA23_c13970).
(4) (S)-Dihydroorotate => Orotate. (S)-Dihydroorotate + Quinone <=> Orotate + Hydroquinone (R01868, EC 1.3.5.2). Catalysed by dihydroorotate dehydrogenase: pyrD (RCA23_c02310).
(5) Orotate + 5-Phospho-alpha-D-ribose 1-diphosphate => Orotidine 5'-phosphate. Orotidine 5'-phosphate + Diphosphate <=> Orotate + 5-Phospho-alpha-D-ribose 1-diphosphate (R01870, EC 2.4.2.10). Catalysed by orotate phosphoribosyltransferase: pyrE (RCA23_c13960).
(6) Orotidine 5'-phosphate => UMP. Orotidine 5'-phosphate <=> UMP + CO2 (R00965, EC 4.1.1.23). Catalysed by orotidine-5'-phosphate decarboxylase: pyrF (RCA23_c28500).

[Ubiquinone biosynthesis, prokaryotes, chorismate (+ polyprenyl-PP) => ubiquinol (module M00117, partly present)]
(1) Chorismate <=> 4-Hydroxybenzoate. Reaction R01302. No gene is listed for this step.
(2) 4-Hydroxybenzoate + all-trans-Polyprenyl diphosphate => 4-Hydroxy-3-polyprenylbenzoate. all-trans-Polyprenyl diphosphate + 4-Hydroxybenzoate <=> 4-Hydroxy-3-polyprenylbenzoate + Diphosphate (R05000, EC 2.5.1.39). Catalysed by 4-hydroxybenzoate polyprenyltransferase: RCA23_c05570.
(3) 4-Hydroxy-3-polyprenylbenzoate => 2-Polyprenylphenol. Reaction R04985. No gene is listed for this step.
(4) 2-Polyprenylphenol => 2-Polyprenyl-6-hydroxyphenol. Reaction R08768. No gene is listed for this step.
(5) 2-Polyprenyl-6-hydroxyphenol => 2-Polyprenyl-6-methoxyphenol. 2-Polyprenyl-6-hydroxyphenol + S-Adenosyl-L-methionine <=> 2-Polyprenyl-6-methoxyphenol + S-Adenosyl-L-homocysteine (R08769, EC 2.1.1.222). Catalysed by 2-polyprenyl-6-hydroxyphenyl methylase / 3-demethylubiquinone-9 3-methyltransferase: ubiG (RCA23_c30820).
(6) 2-Polyprenyl-6-methoxyphenol => 2-Methoxy-6-all-trans-polyprenyl-1,4-benzoquinol. 2-Polyprenyl-6-methoxyphenol + Oxygen <=> 2-Methoxy-6-all-trans-polyprenyl-1,4-benzoquinol + H2O (R12658, EC 1.14.13.-). Catalysed by 2-octaprenyl-6-methoxyphenol hydroxylase: RCA23_c00530, ubiH (RCA23_c02470).
(7) 2-Methoxy-6-all-trans-polyprenyl-1,4-benzoquinol => 5-Methoxy-2-methyl-3-(all-trans-polyprenyl)benzene-1,4-diol. S-Adenosyl-L-methionine + 2-Methoxy-6-all-trans-polyprenyl-1,4-benzoquinol <=> S-Adenosyl-L-homocysteine + 5-Methoxy-2-methyl-3-(all-trans-polyprenyl)benzene-1,4-diol (R09737, EC 2.1.1.201). Catalysed by demethylmenaquinone methyltransferase / 2-methoxy-6-polyprenyl-1,4-benzoquinol methylase: ubiE (RCA23_c31030).
(8) 5-Methoxy-2-methyl-3-(all-trans-polyprenyl)benzene-1,4-diol => 3-Demethylubiquinol. Reaction R12067. No gene is listed for this step.
(9) 3-Demethylubiquinol => Ubiquinol. S-Adenosyl-L-methionine + 3-Demethylubiquinol <=> S-Adenosyl-L-homocysteine + Ubiquinol (R12657, EC 2.1.1.64). Catalysed by 2-polyprenyl-6-hydroxyphenyl methylase / 3-demethylubiquinone-9 3-methyltransferase: ubiG.

[Pyridoxal phosphate biosynthesis, erythrose-4P => pyridoxal-P (module M00124, partly present)]
(1) D-Erythrose 4-phosphate <=> 4-Phospho-D-erythronate. Reaction R01825. No gene is listed for this step.
(2) 4-Phospho-D-erythronate <=> 2-Oxo-3-hydroxy-4-phosphobutanoate. Reaction R04210. No gene is listed for this step.
(3) 2-Oxo-3-hydroxy-4-phosphobutanoate <=> O-Phospho-4-hydroxy-L-threonine. O-Phospho-4-hydroxy-L-threonine + 2-Oxoglutarate <=> 2-Oxo-3-hydroxy-4-phosphobutanoate + L-Glutamate (R05085, EC 2.6.1.52). Catalysed by phosphoserine aminotransferase: serC (RCA23_c04690).
(4) O-Phospho-4-hydroxy-L-threonine => 2-Amino-3-oxo-4-phosphonooxybutyrate. O-Phospho-4-hydroxy-L-threonine + NAD+ <=> 2-Amino-3-oxo-4-phosphonooxybutyrate + NADH + H+ (R05681, EC 1.1.1.262). Catalysed by 4-hydroxythreonine-4-phosphate dehydrogenase: pdxA (RCA23_c17820).
(5) 2-Amino-3-oxo-4-phosphonooxybutyrate => 3-Amino-2-oxopropyl phosphate. 2-Amino-3-oxo-4-phosphonooxybutyrate <=> 3-Amino-2-oxopropyl phosphate + CO2 (R07406, EC 1.1.1.262). Catalysed by 4-hydroxythreonine-4-phosphate dehydrogenase: pdxA.
(6) 3-Amino-2-oxopropyl phosphate => Pyridoxine phosphate. 3-Amino-2-oxopropyl phosphate + 1-Deoxy-D-xylulose 5-phosphate <=> Pyridoxine phosphate + Orthophosphate + 2 H2O (R05838, EC 2.6.99.2). Catalysed by pyridoxine 5-phosphate synthase: pdxJ (RCA23_c25740).
(7) Pyridoxine phosphate => Pyridoxal phosphate. Pyridoxine phosphate + Oxygen <=> Hydrogen peroxide + Pyridoxal phosphate (R00278, EC 1.4.3.5). Catalysed by pyridoxamine 5'-phosphate oxidase: pdxH (RCA23_c17160).

[Pantothenate biosynthesis, valine/L-aspartate => pantothenate (module M00119, partly present)]
(1) L-Valine <=> 3-Methyl-2-oxobutanoic acid. L-Valine + 2-Oxoglutarate <=> 3-Methyl-2-oxobutanoic acid + L-Glutamate (R01214, EC 2.6.1.42). Catalysed by branched-chain amino acid aminotransferase: ilvE (RCA23_c04370), RCA23_c09380, RCA23_c30620.
(2) 3-Methyl-2-oxobutanoic acid => 2-Dehydropantoate. 5,10-Methylenetetrahydrofolate + 3-Methyl-2-oxobutanoic acid + H2O <=> Tetrahydrofolate + 2-Dehydropantoate (R01226, EC 2.1.2.11). Catalysed by 3-methyl-2-oxobutanoate hydroxymethyltransferase: panB1 (RCA23_c21250), panB2 (RCA23_c27120).
(3) 2-Dehydropantoate => (R)-Pantoate. Reaction R02472. No gene is listed for this step.
(4) New starting compound: L-Aspartate => beta-Alanine. Reaction R00489. No gene is listed for this step.
(5) (R)-Pantoate + beta-Alanine => Pantothenate. ATP + (R)-Pantoate + beta-Alanine <=> AMP + Diphosphate + Pantothenate (R02473, EC 6.3.2.1). Catalysed by pantoate--beta-alanine ligase: panC (RCA23_c21240).

[Further reactions]
* 4-Amino-5-hydroxymethyl-2-methylpyrimidine diphosphate + 2-(2-Carboxy-4-methylthiazol-5-yl)ethyl phosphate => Thiamin monophosphate. 4-Amino-5-hydroxymethyl-2-methylpyrimidine diphosphate + 2-(2-Carboxy-4-methylthiazol-5-yl)ethyl phosphate <=> Thiamin monophosphate + Diphosphate + CO2 (R10712, EC 2.5.1.3). Catalysed by thiamine-phosphate pyrophosphorylase: thiE (RCA23_c12830).
* Demethylmenaquinol => Menaquinol. Demethylmenaquinol + S-Adenosyl-L-methionine <=> Menaquinol + S-Adenosyl-L-homocysteine (R09736, EC 2.1.1.163). Catalysed by demethylmenaquinone methyltransferase / 2-methoxy-6-polyprenyl-1,4-benzoquinol methylase: ubiE.
* Coproporphyrin III => Fe-coproporphyrin III. Fe-coproporphyrin III + 2 H+ <=> Coproporphyrin III + Fe2+ (R11329, EC 4.99.1.9). Catalysed by protoporphyrin/coproporphyrin ferrochelatase: hemH.
* 3-Hydroxy-L-kynurenine => 3-Hydroxyanthranilate. 3-Hydroxy-L-kynurenine + H2O <=> 3-Hydroxyanthranilate + L-Alanine (R02668, EC 3.7.1.3). Catalysed by kynureninase: kynU (RCA23_c29090).
* Nicotinate D-ribonucleotide => Deamino-NAD+. ATP + Nicotinate D-ribonucleotide <=> Diphosphate + Deamino-NAD+ (R03005, EC 2.7.7.18). Catalysed by nicotinate-nucleotide adenylyltransferase: nadD (RCA23_c25070).
* Deamino-NAD+ => NAD+. ATP + Deamino-NAD+ + Ammonia <=> AMP + Diphosphate + NAD+ (R00189, EC 6.3.1.5). Catalysed by NAD+ synthase: nadE (RCA23_c25110).
* Glycine => Iminoglycine. Glycine + Oxygen <=> Iminoglycine + Hydrogen peroxide (R07463, EC 1.4.3.19). Catalysed by glycine oxidase: RCA23_c03620.
* Glycine => 5-Aminolevulinate. Succinyl-CoA + Glycine <=> 5-Aminolevulinate + CoA + CO2 (R00830, EC 2.3.1.37). Catalysed by 5-aminolevulinate synthase: hemA1 (RCA23_c00210), hemA2 (RCA23_c17320), hemA3 (RCA23_c29800).
* Sirohydrochlorin => Siroheme. Siroheme + 2 H+ <=> Fe2+ + Sirohydrochlorin (R02864, EC 4.99.1.4). Catalysed by uroporphyrin-III C-methyltransferase / precorrin-2 dehydrogenase / sirohydrochlorin ferrochelatase: cysG.
* 7,8-Dihydroneopterin => 6-(Hydroxymethyl)-7,8-dihydropterin. 7,8-Dihydroneopterin <=> Glycolaldehyde + 6-(Hydroxymethyl)-7,8-dihydropterin (R03504, EC 4.1.2.25). Catalysed by 7,8-dihydroneopterin aldolase/epimerase/oxygenase: RCA23_c02400.
* 6-(Hydroxymethyl)-7,8-dihydropterin => Dihydropteroate. 6-(Hydroxymethyl)-7,8-dihydropterin + 4-Aminobenzoate <=> Dihydropteroate + H2O (R03066, EC 2.5.1.15). Catalysed by dihydropteroate synthase: folP (RCA23_c02410).
* 6-Hydroxymethyl-7,8-dihydropterin diphosphate => Dihydropteroate. 6-Hydroxymethyl-7,8-dihydropterin diphosphate + 4-Aminobenzoate <=> Diphosphate + Dihydropteroate (R03067, EC 2.5.1.15). Catalysed by dihydropteroate synthase: folP.
* Dihydropteroate => Dihydrofolate. ATP + Dihydropteroate + L-Glutamate <=> ADP + Orthophosphate + Dihydrofolate (R02237, EC 6.3.2.12, 6.3.2.17). Catalysed by dihydrofolate synthase / folylpolyglutamate synthase: folC (RCA23_c03280).
* D-Glucose 1-phosphate => UDP-glucose. UTP + D-Glucose 1-phosphate <=> Diphosphate + UDP-glucose (R00289, EC 2.7.7.9). Catalysed by UTP--glucose-1-phosphate uridylyltransferase: galU (RCA23_c30130).
* UDP-glucose => UDP-glucuronate. UDP-glucose + H2O + 2 NAD+ <=> UDP-glucuronate + 2 NADH + 2 H+ (R00286, EC 1.1.1.22). Catalysed by UDPglucose 6-dehydrogenase: ugd (RCA23_c08940).
* L-Gulonate => L-Gulono-1,4-lactone. L-Gulono-1,4-lactone + H2O <=> L-Gulonate (R02933, EC 3.1.1.17). Catalysed by gluconolactonase: RCA23_c24630.
* Thiamine => Thiamin diphosphate. ATP + Thiamine <=> AMP + Thiamin diphosphate (R00619, EC 2.7.6.2). Catalysed by thiamine pyrophosphokinase: RCA23_c27670.
* 3-Sulfopyruvate => Sulfoacetaldehyde. 3-Sulfopyruvate <=> Sulfoacetaldehyde + CO2 (R05774, EC 4.1.1.79). Catalysed by sulfopyruvate decarboxylase subunit alpha: comD (RCA23_c21900); sulfopyruvate decarboxylase subunit beta: comE (RCA23_c21890).
* 3-Aminopropanal => beta-Alanine. 3-Aminopropanal + NAD+ + H2O <=> beta-Alanine + NADH + H+ (R00904, EC 1.2.1.3). Catalysed by aldehyde dehydrogenase (NAD+): RCA23_c01310, aldA (RCA23_c07410), RCA23_c25300, RCA23_c28920.
* Heme => Heme O. Heme + H2O + trans,trans-Farnesyl diphosphate <=> Heme O + Diphosphate (R07411, EC 2.5.1.141). Catalysed by heme o synthase: ctaB (RCA23_c19450).
* Heme O => Heme A. Heme O + H2O + 2 Acceptor <=> Heme A + 2 Reduced acceptor (R07412, EC 1.17.99.9). Catalysed by heme a synthase: ctaA (RCA23_c12850).
* GTP => 7,8-Dihydroneopterin 3'-triphosphate. GTP + H2O <=> 7,8-Dihydroneopterin 3'-triphosphate + Formate (R00424, EC 3.5.4.16). Catalysed by GTP cyclohydrolase IB: folE (RCA23_c27480).
* 4-Methyl-5-(2-phosphooxyethyl)thiazole + 4-Amino-5-hydroxymethyl-2-methylpyrimidine diphosphate => Thiamin monophosphate. 4-Amino-5-hydroxymethyl-2-methylpyrimidine diphosphate + 4-Methyl-5-(2-phosphooxyethyl)thiazole <=> Diphosphate + Thiamin monophosphate (R03223, EC 2.5.1.3). Catalysed by thiamine-phosphate pyrophosphorylase: thiE.
* NAD+ => NADP+. ATP + NAD+ <=> ADP + NADP+ (R00104, EC 2.7.1.23). Catalysed by NAD+ kinase: ppnK (RCA23_c02010).
* Tetrahydrofolate <=> THF-L-glutamate. ATP + Tetrahydrofolate + L-Glutamate <=> ADP + Orthophosphate + THF-L-glutamate (R00942, EC 6.3.2.17). Catalysed by dihydrofolate synthase / folylpolyglutamate synthase: folC.
* UDP-glucuronate <=> UDP-D-galacturonate (R01385, EC 5.1.3.6). Catalysed by UDP-glucuronate 4-epimerase: lspL1 (RCA23_c07160), lspL2 (RCA23_c30990).
* Enzyme N6-(dihydrolipoyl)lysine <=> Enzyme N6-(lipoyl)lysine. Enzyme N6-(dihydrolipoyl)lysine + NAD+ <=> Enzyme N6-(lipoyl)lysine + NADH + H+ (R07618, EC 1.8.1.4). Catalysed by dihydrolipoyl dehydrogenase: lpd1 (RCA23_c14290), lpd2 (RCA23_c14600).
* L-Methionine => S-Adenosyl-L-methionine. Orthophosphate + Diphosphate + S-Adenosyl-L-methionine <=> ATP + L-Methionine + H2O (R00177, EC 2.5.1.6). Catalysed by S-adenosylmethionine synthetase: metK (RCA23_c20070).
* Nicotinamide => Nicotinate. Nicotinamide + H2O <=> Nicotinate + Ammonia (R01268, EC 3.5.1.19). Catalysed by nicotinamidase/pyrazinamidase: pncA (RCA23_c00080).
* Nicotinate => Nicotinate D-ribonucleotide. Nicotinate D-ribonucleotide + Diphosphate + ADP + Orthophosphate <=> Nicotinate + 5-Phospho-alpha-D-ribose 1-diphosphate + ATP + H2O + H+ (R01724, EC 6.3.4.21). Catalysed by nicotinate phosphoribosyltransferase: pncB (RCA23_c00090).
* Cob(I)alamin => Cobamide coenzyme. ATP + Cob(I)alamin <=> Triphosphate + Cobamide coenzyme (R01492, EC 2.5.1.17). Catalysed by cob(I)alamin adenosyltransferase: cobO2; cob(I)alamin adenosyltransferase: cobO1.
* L-Cysteine => [Enzyme]-S-sulfanylcysteine. [Enzyme]-cysteine + L-Cysteine <=> [Enzyme]-S-sulfanylcysteine + L-Alanine (R07460, EC 2.8.1.7). Catalysed by cysteine desulfurase: RCA23_c16300.
* THF-polyglutamate <=> THF-polyglutamate. ATP + THF-polyglutamate(n) + L-Glutamate <=> ADP + Orthophosphate + THF-polyglutamate(n+1) (R04241, EC 6.3.2.17). Catalysed by dihydrofolate synthase / folylpolyglutamate synthase: folC.

[Other genes on the map]
* RCA23_c25780: putative 2-amino-4-hydroxy-6-hydroxymethyldihydropteridine pyrophosphokinase [K00950; EC 2.7.6.3]

[Modules complete in this genome]
* Adenine ribonucleotide biosynthesis, IMP => ADP,ATP (M00049)
* Pyrimidine ribonucleotide biosynthesis, UMP => UDP/UTP,CDP/CTP (M00052)
* C1-unit interconversion, prokaryotes (M00140)
* Glutathione biosynthesis, glutamate => glutathione (M00118)
* Coenzyme A biosynthesis, pantothenate => CoA (M00120)
* Lipoic acid biosynthesis, plants and bacteria, octanoyl-ACP => dihydrolipoyl-E2/H (M00881)
* Molybdenum cofactor biosynthesis, GTP => molybdenum cofactor (M00880)
